MAG9 (Sahak212/metabolic_models): L-lysine fermentation to acetate and butanoate
Organism: an organism or community that the file does not name
4 reactions and 4 genes.

1. acetyl-CoA:phosphate acetyltransferase (rxn00173_c0), EC 2.3.1.8
   Phosphate + Acetyl-CoA <-> CoA + Acetylphosphate  (cytosol)
   Genes: contig_201_pilon_pilon_571124_572107

2. ATP:acetate phosphotransferase (rxn00225_c0), EC 2.7.2.1
   ATP + Acetate <-> ADP + Acetylphosphate  (cytosol)
   Genes: contig_201_pilon_pilon_572148_573353

3. L-Lysine 2,3-aminomutase (rxn00321_c0), EC 5.4.3.2
   L-Lysine <-> L-beta-Lysine  (cytosol)
   Genes: contig_201_pilon_pilon_106793_107857

4. Butyryl-CoA dehydrogenase (Etf complex) (rxn90001_c0), EC 1.3.1.109
   2 NADH + 2 Oxidizedferredoxin + Crotonyl-CoA -> 2 NAD + Butyryl-CoA + 2 Reducedferredoxin  (cytosol)
   Genes: contig_422_pilon_pilon_152270_153238